One subsystem of 45254.7 (emmamglass/ProbioticsAndWomensHealth), a genome-scale metabolic model of Indolivaga capnocytophagoides: 17 reactions and 22 genes.
The model file names no subsystems; reactions are grouped by the subsystem or pathway that their identifiers have in BiGG, VMH, KEGG or MetaCyc, so a group may be only a fragment of its pathway.
Identifiers like puv:PUV_21100 are KEGG genes, often of other species, which seem to stand in for this genome's matching genes.

- Shikimate + NADP ⇌ NADPH + H+ + 3-Dehydroshikimate in the cytosol. Shikimate 5-Dehydrogenase (EC 1.1.1.25, 1.1.1.282), encoded by puv:PUV_21100 or ptp:RCA23_c30470 or msu:MS0133 or dys:G7050_05635.
- 5-Dehydroquinate ⇌ 3-Dehydroshikimate + H2O in the cytosol. 3-DEHYDROQUINATE-DEHYDRATASE-RXN (EC 4.2.1.10), encoded by puv:PUV_21100 or dys:G7050_05750.
- Pretyrosine + H+ → L-Phenylalanine + H2O + CO2 in the cytosol. L-Arogenate hydro-lyase (decarboxylating) (EC 4.2.1.51, 4.2.1.91), encoded by dys:G7050_09145.
- ATP + Shikimate ⇌ 3-phosphoshikimate + ADP + H+ in the cytosol. ATP:shikimate 3-phosphotransferase (EC 2.7.1.71), encoded by dys:G7050_16615.
- Phosphoenolpyruvate + 3-phosphoshikimate → Phosphate + 5-O--1-Carboxyvinyl-3-phosphoshikimate in the cytosol. 3-Phosphoshikimate 1-Carboxyvinyltransferase (EC 2.5.1.19), encoded by dys:G7050_03940 or emg:BBD33_02220.
- 5-O--1-Carboxyvinyl-3-phosphoshikimate → Phosphate + Chorismate in the cytosol. Chorismate Synthase (EC 4.2.3.5), encoded by dys:G7050_00930.
- Chorismate → Prephenate in the cytosol. Chorismate Mutase (EC 5.4.99.5), encoded by dys:G7050_09130.
- NAD + Prephenate → p-hydroxyphenylpyruvate + NADH + CO2 in the cytosol. Prephenate Dehydrogenase (EC 1.3.1.12), encoded by dys:G7050_09120.
- H+ + Prephenate → Phenylpyruvate + H2O + CO2 in the cytosol. Prephenate Dehydratase (EC 4.2.1.51, 4.2.1.91), encoded by dys:G7050_09145.
- L-Glutamine + Chorismate → Pyruvate + L-Glutamate + H+ + Anthranilate in the cytosol. ANS (EC 4.1.3.27), encoded by dys:G7050_15275 or dys:G7050_15280.
- Anthranilate + PRPP → N-5-phosphoribosyl-anthranilate + PPi + H+ in the cytosol. ANPRT (EC 2.4.2.18), encoded by daa:AKL17_1428 or dys:G7050_15290.
- N-5-phosphoribosyl-anthranilate ⇌ 1-(2-carboxyphenylamino)-1-deoxyribulose 5-phosphate in the cytosol. Pra Isomerase (EC 5.3.1.24), encoded by dys:G7050_15310.
- H+ + 1-(2-carboxyphenylamino)-1-deoxyribulose 5-phosphate → H2O + CO2 + Indoleglycerol phosphate in the cytosol. 1-(2-Carboxyphenylamino)-1-deoxy-D-ribulose-5-phosphate (EC 4.1.1.48), encoded by dys:G7050_15305.
- Indoleglycerol phosphate ⇌ indol + Glyceraldehyde3-phosphate in the cytosol. (1S,2R)-1-C-(Indol-3-Yl)Glycerol 3-Phosphate D-Glyceraldehyde-3-Phosphate-Lyase (EC 4.1.2.8, 4.2.1.20), encoded by dys:G7050_15270 or dys:G7050_15315 or dys:G7050_15285.
- L-Serine + indol → L-Tryptophan + H2O in the cytosol. L-Serine hydro-lyase (adding indoleglycerol-phosphate) (EC 4.2.1.122, 4.2.1.20), encoded by dys:G7050_15270 or dys:G7050_15315 or dys:G7050_15285.
- NH3 + Chorismate → H2O + Pyruvate + H+ + Anthranilate in the cytosol. Chorismate Pyruvate-Lyase (Amino-Accepting; Anthranilate-Forming) (EC 4.1.3.27), encoded by dys:G7050_15275 or dys:G7050_15280.
- DAHP → Phosphate + 5-Dehydroquinate in the cytosol. 3-Dehydroquinate-Synthase-Rxn.D (EC 4.2.3.4), encoded by dys:G7050_14855.

Genes: daa:AKL17_1428, dys:G7050_15290, dys:G7050_15310, dys:G7050_09130, puv:PUV_21100, dys:G7050_05750, ptp:RCA23_c30470, msu:MS0133, dys:G7050_05635, dys:G7050_09120, dys:G7050_09145, dys:G7050_16615, dys:G7050_15270, dys:G7050_15315, dys:G7050_15285, dys:G7050_15275, dys:G7050_15280, dys:G7050_00930, dys:G7050_15305, dys:G7050_14855, dys:G7050_03940, emg:BBD33_02220

Subsystem: Phenylalanine, tyrosine and tryptophan biosynthesis